One subsystem of ViNE_precursor (diCenzo-GC/ViNE_Reconstruction), a genome-scale metabolic model of an organism or community that the file does not name: 19 reactions and 36 genes.

reaction | equation | compartment | EC | gene rule | PMID
adenylyl-sulfate reductase (glutathione) | 2 Leave_GLUTATHIONE + Leave_APS -> 2 Leave_PROTON + Leave_AMP + Leave_SO3 + Leave_OXIDIZED-GLUTATHIONE | C | - | Leave_MtrunA17Chr3g0115861 or Leave_MtrunA17Chr3g0079881 or Leave_MtrunA17Chr3g0079901 | -
adenylyl-sulfate reductase (glutathione) | 2 Leave_GLUTATHIONE + Leave_APS -> 2 Leave_PROTON + Leave_AMP + Leave_SO3 + Leave_OXIDIZED-GLUTATHIONE | H | - | Leave_MtrunA17Chr3g0115861 or Leave_MtrunA17Chr3g0079881 or Leave_MtrunA17Chr3g0079901 | -
adenylyl-sulfate reductase (glutathione) | 2 Root_GLUTATHIONE + Root_APS -> 2 Root_PROTON + Root_AMP + Root_SO3 + Root_OXIDIZED-GLUTATHIONE | C | - | Root_MtrunA17Chr3g0115861 or Root_MtrunA17Chr3g0079881 or Root_MtrunA17Chr3g0079901 | -
adenylyl-sulfate reductase (glutathione) | 2 Root_GLUTATHIONE + Root_APS -> 2 Root_PROTON + Root_AMP + Root_SO3 + Root_OXIDIZED-GLUTATHIONE | H | - | Root_MtrunA17Chr3g0115861 or Root_MtrunA17Chr3g0079881 or Root_MtrunA17Chr3g0079901 | -
adenylyl-sulfate reductase (glutathione) | 2 NoduleI_GLUTATHIONE + NoduleI_APS -> 2 NoduleI_PROTON + NoduleI_AMP + NoduleI_SO3 + NoduleI_OXIDIZED-GLUTATHIONE | C | - | NoduleI_MtrunA17Chr3g0115861 or NoduleI_MtrunA17Chr3g0079881 or NoduleI_MtrunA17Chr3g0079901 | -
adenylyl-sulfate reductase (glutathione) | 2 NoduleI_GLUTATHIONE + NoduleI_APS -> 2 NoduleI_PROTON + NoduleI_AMP + NoduleI_SO3 + NoduleI_OXIDIZED-GLUTATHIONE | H | - | NoduleI_MtrunA17Chr3g0115861 or NoduleI_MtrunA17Chr3g0079881 or NoduleI_MtrunA17Chr3g0079901 | -
sulfite reductase (ferredoxin) | 8 NoduleI_PROTON + 6 NoduleI_Reduced-ferredoxins + NoduleI_SO3 -> 3 NoduleI_WATER + 6 NoduleI_Oxidized-ferredoxins + NoduleI_HS | H | - | NoduleI_MtrunA17Chr4g0039381 or NoduleI_MtrunA17Chr1g0204801 or NoduleI_MtrunA17Chr7g0214911 | -
adenylyl-sulfate reductase (glutathione) | 2 NoduleIId_GLUTATHIONE + NoduleIId_APS -> 2 NoduleIId_PROTON + NoduleIId_AMP + NoduleIId_SO3 + NoduleIId_OXIDIZED-GLUTATHIONE | C | - | NoduleIId_MtrunA17Chr3g0115861 or NoduleIId_MtrunA17Chr3g0079881 or NoduleIId_MtrunA17Chr3g0079901 | -
adenylyl-sulfate reductase (glutathione) | 2 NoduleIId_GLUTATHIONE + NoduleIId_APS -> 2 NoduleIId_PROTON + NoduleIId_AMP + NoduleIId_SO3 + NoduleIId_OXIDIZED-GLUTATHIONE | H | - | NoduleIId_MtrunA17Chr3g0115861 or NoduleIId_MtrunA17Chr3g0079881 or NoduleIId_MtrunA17Chr3g0079901 | -
sulfite reductase (ferredoxin) | 8 NoduleIId_PROTON + 6 NoduleIId_Reduced-ferredoxins + NoduleIId_SO3 -> 3 NoduleIId_WATER + 6 NoduleIId_Oxidized-ferredoxins + NoduleIId_HS | H | - | NoduleIId_MtrunA17Chr4g0039381 or NoduleIId_MtrunA17Chr1g0204801 or NoduleIId_MtrunA17Chr7g0214911 | -
adenylyl-sulfate reductase (glutathione) | 2 NoduleIIp_GLUTATHIONE + NoduleIIp_APS -> 2 NoduleIIp_PROTON + NoduleIIp_AMP + NoduleIIp_SO3 + NoduleIIp_OXIDIZED-GLUTATHIONE | C | - | NoduleIIp_MtrunA17Chr3g0115861 or NoduleIIp_MtrunA17Chr3g0079881 or NoduleIIp_MtrunA17Chr3g0079901 | -
adenylyl-sulfate reductase (glutathione) | 2 NoduleIIp_GLUTATHIONE + NoduleIIp_APS -> 2 NoduleIIp_PROTON + NoduleIIp_AMP + NoduleIIp_SO3 + NoduleIIp_OXIDIZED-GLUTATHIONE | H | - | NoduleIIp_MtrunA17Chr3g0115861 or NoduleIIp_MtrunA17Chr3g0079881 or NoduleIIp_MtrunA17Chr3g0079901 | -
sulfite reductase (ferredoxin) | 8 NoduleIIp_PROTON + 6 NoduleIIp_Reduced-ferredoxins + NoduleIIp_SO3 -> 3 NoduleIIp_WATER + 6 NoduleIIp_Oxidized-ferredoxins + NoduleIIp_HS | H | - | NoduleIIp_MtrunA17Chr4g0039381 or NoduleIIp_MtrunA17Chr1g0204801 or NoduleIIp_MtrunA17Chr7g0214911 | -
adenylyl-sulfate reductase (glutathione) | 2 NoduleIZ_GLUTATHIONE + NoduleIZ_APS -> 2 NoduleIZ_PROTON + NoduleIZ_AMP + NoduleIZ_SO3 + NoduleIZ_OXIDIZED-GLUTATHIONE | C | - | NoduleIZ_MtrunA17Chr3g0115861 or NoduleIZ_MtrunA17Chr3g0079881 or NoduleIZ_MtrunA17Chr3g0079901 | -
adenylyl-sulfate reductase (glutathione) | 2 NoduleIZ_GLUTATHIONE + NoduleIZ_APS -> 2 NoduleIZ_PROTON + NoduleIZ_AMP + NoduleIZ_SO3 + NoduleIZ_OXIDIZED-GLUTATHIONE | H | - | NoduleIZ_MtrunA17Chr3g0115861 or NoduleIZ_MtrunA17Chr3g0079881 or NoduleIZ_MtrunA17Chr3g0079901 | -
sulfite reductase (ferredoxin) | 8 NoduleIZ_PROTON + 6 NoduleIZ_Reduced-ferredoxins + NoduleIZ_SO3 -> 3 NoduleIZ_WATER + 6 NoduleIZ_Oxidized-ferredoxins + NoduleIZ_HS | H | - | NoduleIZ_MtrunA17Chr4g0039381 or NoduleIZ_MtrunA17Chr1g0204801 or NoduleIZ_MtrunA17Chr7g0214911 | -
adenylyl-sulfate reductase (glutathione) | 2 NoduleIII_GLUTATHIONE + NoduleIII_APS -> 2 NoduleIII_PROTON + NoduleIII_AMP + NoduleIII_SO3 + NoduleIII_OXIDIZED-GLUTATHIONE | C | - | NoduleIII_MtrunA17Chr3g0115861 or NoduleIII_MtrunA17Chr3g0079881 or NoduleIII_MtrunA17Chr3g0079901 | -
adenylyl-sulfate reductase (glutathione) | 2 NoduleIII_GLUTATHIONE + NoduleIII_APS -> 2 NoduleIII_PROTON + NoduleIII_AMP + NoduleIII_SO3 + NoduleIII_OXIDIZED-GLUTATHIONE | H | - | NoduleIII_MtrunA17Chr3g0115861 or NoduleIII_MtrunA17Chr3g0079881 or NoduleIII_MtrunA17Chr3g0079901 | -
sulfite reductase (ferredoxin) | 8 NoduleIII_PROTON + 6 NoduleIII_Reduced-ferredoxins + NoduleIII_SO3 -> 3 NoduleIII_WATER + 6 NoduleIII_Oxidized-ferredoxins + NoduleIII_HS | H | - | NoduleIII_MtrunA17Chr4g0039381 or NoduleIII_MtrunA17Chr1g0204801 or NoduleIII_MtrunA17Chr7g0214911 | -

Genes: Leave_MtrunA17Chr3g0115861, Leave_MtrunA17Chr3g0079881, Leave_MtrunA17Chr3g0079901, Root_MtrunA17Chr3g0115861, Root_MtrunA17Chr3g0079881, Root_MtrunA17Chr3g0079901, NoduleI_MtrunA17Chr3g0115861, NoduleI_MtrunA17Chr3g0079881, NoduleI_MtrunA17Chr3g0079901, NoduleI_MtrunA17Chr4g0039381, NoduleI_MtrunA17Chr1g0204801, NoduleI_MtrunA17Chr7g0214911, NoduleIId_MtrunA17Chr3g0115861, NoduleIId_MtrunA17Chr3g0079881, NoduleIId_MtrunA17Chr3g0079901, NoduleIId_MtrunA17Chr4g0039381, NoduleIId_MtrunA17Chr1g0204801, NoduleIId_MtrunA17Chr7g0214911, NoduleIIp_MtrunA17Chr3g0115861, NoduleIIp_MtrunA17Chr3g0079881, NoduleIIp_MtrunA17Chr3g0079901, NoduleIIp_MtrunA17Chr4g0039381, NoduleIIp_MtrunA17Chr1g0204801, NoduleIIp_MtrunA17Chr7g0214911, NoduleIZ_MtrunA17Chr3g0115861, NoduleIZ_MtrunA17Chr3g0079881, NoduleIZ_MtrunA17Chr3g0079901, NoduleIZ_MtrunA17Chr4g0039381, NoduleIZ_MtrunA17Chr1g0204801, NoduleIZ_MtrunA17Chr7g0214911, NoduleIII_MtrunA17Chr3g0115861, NoduleIII_MtrunA17Chr3g0079881, NoduleIII_MtrunA17Chr3g0079901, NoduleIII_MtrunA17Chr4g0039381, NoduleIII_MtrunA17Chr1g0204801, NoduleIII_MtrunA17Chr7g0214911

Subsystem: sulfate reduction II (assimilatory)